AGORA2 Escherichia coli KTE85: Pentose and glucuronate interconversions
Organism: Escherichia coli KTE85
30 reactions and 56 genes.

1. 2-dehydro-3-deoxy-D-pentonate aldolase (2DDPENGAL)
   2-Dehydro-3-deoxy-L-pentonate <-> glycolaldehyde + Pyruvate  (cytosol)
   Genes: WP_001116472.1 or WP_001198717.1

2. 2-Dehydro-3-deoxy-D-fuconate glycolaldehyde (DHDOFGA)
   2-Dehydro-3-deoxy-D-fuconate <-> (R)-lactaldehyde + Pyruvate  (cytosol)
   Genes: WP_001198717.1 or WP_001116472.1

3. lacaldehyde reductase (R-propane-1,2-diol forming) (LCARR), EC 1.1.1.77
   proton + (R)-lactaldehyde + Nicotinamide adenine dinucleotide - reduced <-> (R)-propane-1,2-diol + Nicotinamide adenine dinucleotide  (cytosol)
   Genes: WGO_RS08620 or WP_001539479.1
   MetaNetX MNXR30684

4. arabinose-5-phosphate isomerase (A5PISO), EC 5.3.1.13
   D-ribulose 5-phosphate(2-) <-> D-Arabinose 5-phosphate  (cytosol)
   Genes: (WGO_RS08435 or WGO_RS07720 or WGO_RS06405) or WGO_RS08285
   MetaNetX MNXR300

5. ATP:D-arabinose 5-phosphotransferase (ARABDPT)
   D-Arabinose + ATP <-> ADP + D-Arabinose 5-phosphate + proton  (cytosol)
   Genes: WGO_RS03860 or WP_001540246.1 or WGO_RS03050
   MetaNetX MNXR8073

6. altronate hydrolase (ALTRH), EC 4.2.1.7
   D-Altronate -> 2-Dehydro-3-deoxy-D-gluconate + Water  (cytosol)
   Genes: WP_024186871.1 or WP_001199372.1 or WGO_RS06910
   MetaNetX MNXR686

7. 2-dehydro-3-deoxygluconokinase (DDGLK), EC 2.7.1.178, 2.7.1.45
   2-Dehydro-3-deoxy-D-gluconate + ATP -> 2-Dehydro-3-deoxy-D-gluconate 6-phosphate + ADP + proton  (cytosol)
   Genes: WGO_RS04720

8. 2-deoxy-D-gluconate 3-dehydrogenase (DGC3D2)
   2-Dehydro-3-deoxy-D-gluconate + Nicotinamide adenine dinucleotide <-> 2,5-Diketo-3-deoxy-D-gluconate + proton + Nicotinamide adenine dinucleotide - reduced  (cytosol)
   Genes: WP_000603518.1 or WGO_RS08290

9. L-arabinose isomerase (ARAI), EC 5.3.1.4
   L-arabinose <-> L-Ribulose  (cytosol)
   Genes: (WGO_RS24305 or WP_000151726.1) or (WGO_RS15780 or WP_001170679.1 or WGO_RS13015)
   MetaNetX MNXR5440

10. 2-deoxy-D-gluconate 3-dehydrogenase (DOGDH)
   2-Deoxy-D-gluconate + Nicotinamide adenine dinucleotide <-> 3-Dehydro-2-deoxy-D-gluconate + proton + Nicotinamide adenine dinucleotide - reduced  (cytosol)
   Genes: WP_000603518.1 or WGO_RS08290

11. D ribose aldose ketose isomerase (DRIBI)
   D-ribose <-> D-ribulose  (cytosol)
   Genes: WGO_RS17990
   MetaNetX MNXR71594

12. L-Galactono-1,4-lactone:oxygen 3-oxidoreductase (GLACOR)
   L-Galactono-1,4-lactone + O2 <-> L-ascorbate + Hydrogen peroxide + proton  (cytosol)
   Genes: WP_000853963.1

13. D-Gluconate:NAD+ 5-oxidoreductase (GLCNOR)
   D-gluconate + Nicotinamide adenine dinucleotide <-> 5-Dehydro-D-gluconate + proton + Nicotinamide adenine dinucleotide - reduced  (cytosol)
   Genes: WP_000998695.1

14. D-Galactono-1,4-lactone hydroxyacylhydrolase (GLHAH)
   gamma-D-Galactonolactone + Water <-> D-Galactonate + proton  (cytosol)
   Genes: WP_000635534.1

15. ATP:D-galacturonate 1-phosphotransferase (GLRNTPT)
   ATP + D-Galacturonate <-> ADP + D-Galacturonate 1-phosphate  (cytosol)
   Genes: WP_001538935.1

16. glucuronate isomerase (D-glucuronate) (GUI1), EC 5.3.1.12
   D-glucuronate <-> D-Fructuronate  (cytosol)
   Genes: WGO_RS06905 or WP_000187442.1
   MetaNetX MNXR2849

17. Mannonate oxidoreductase (MANAO), EC 1.1.1.57
   D-Mannonate + Nicotinamide adenine dinucleotide <-> D-Fructuronate + proton + Nicotinamide adenine dinucleotide - reduced  (cytosol)
   Genes: WGO_RS15955 or WP_000208176.1 or WGO_RS25000 or WGO_RS07350
   MetaNetX MNXR3421

18. glucuronate isomerase (D-galacturonate) (GUI2), EC 5.3.1.12
   D-Galacturonate <-> D-Tagaturonate  (cytosol)
   Genes: WP_000187442.1 or WGO_RS06905
   MetaNetX MNXR84894

19. tagaturonate reductase (TAGURr), EC 1.1.1.58
   D-Altronate + Nicotinamide adenine dinucleotide <-> proton + Nicotinamide adenine dinucleotide - reduced + D-Tagaturonate  (cytosol)
   Genes: WP_000854633.1 or WGO_RS16080
   MetaNetX MNXR4977

20. 3-keto-L-gulonate 6-phosphate decarboxylase (KG6PDC), EC 4.1.1.85
   3-keto-L-gulonate-6-phosphate + proton -> Carbon dioxide + L-Xylulose 5-phosphate  (cytosol)
   Genes: WGO_RS00470
   MetaNetX MNXR3177

21. L-ribulose-5-phosphate 3-epimerase (RB5PE), EC 5.1.3.22, 5.-.-.-
   L-Ribulose 5-phosphate <-> L-Xylulose 5-phosphate  (cytosol)
   Genes: 1169364.3.3617_38.peg or 1169364.3.4623_37.peg
   MetaNetX MNXR5347

22. D-mannonate hydrolyase (MNNH), EC 4.2.1.8
   D-Mannonate -> 2-Dehydro-3-deoxy-D-gluconate + Water  (cytosol)
   Genes: WGO_RS25005 or WP_000438562.1
   MetaNetX MNXR3617

23. ATP:D-ribulose-5-phosphate 1-phosphotransferase (PRKIN), EC 2.7.1.19
   ATP + D-ribulose 5-phosphate(2-) <-> ADP + proton + D-Ribulose 1,5-bisphosphate  (cytosol)
   Genes: WP_001274684.1 or WGO_RS24665
   MetaNetX MNXR8268

24. L-ribulose-phosphate 4-epimerase (RBP4E), EC 5.1.3.4
   L-Ribulose 5-phosphate <-> D-xylulose 5-phosphate(2-)  (cytosol)
   Genes: WGO_RS24310 or WP_000893156.1 or WP_000888698.1
   MetaNetX MNXR4588

25. Rhamnulokinase (RMK2), EC 2.7.1.5
   ATP + L-xylulose <-> ADP + proton + L-Xylulose 1-phosphate  (cytosol)
   Genes: WP_000144110.1 or WGO_RS02675
   MetaNetX MNXR73818

26. UDP-glucose 4,6-hydro-lyase (UDP-4-dehydro-6-deoxy-D-glucose-forming) (UDPG46HL)
   UDPglucose <-> Water + UDP-4-dehydro-6-deoxy-D-glucose  (cytosol)
   Genes: WP_000438562.1 or WGO_RS25005

27. UDPglucoseNAD+ oxidoreductase (UDPGDr), EC 1.1.1.22
   Water + 2 Nicotinamide adenine dinucleotide + UDPglucose <-> 3 proton + 2 Nicotinamide adenine dinucleotide - reduced + UDP-D-glucuronate  (cytosol)
   Genes: WGO_RS07690 or WP_000704862.1 or WP_001305084.1 or WGO_RS13270
   MetaNetX MNXR70030

28. xylose isomerase (XYLI1), EC 5.3.1.5
   aldehydo-D-xylose <-> D-xylulose  (cytosol)
   Genes: (WGO_RS04510 or WP_001149592.1) or (WP_000789981.1 or WGO_RS01825)
   MetaNetX MNXR93714

29. 3-Dehydro-L-gulonate:NAD+ 2-oxidoreductase (3DGUR), EC 1.1.1.130
   3-dehydro-L-gulonate + Nicotinamide adenine dinucleotide phosphate <-> (4R,5S)-4,5,6-trihydroxy-2,3-dioxohexanoate + proton + Nicotinamide adenine dinucleotide phosphate - reduced  (cytosol)
   Genes: WGO_RS04460 or WGO_RS04460
   MetaNetX MNXR5409

30. 2,3 dioxo-L-gulonate reductase (DOGULNR), EC 1.1.1.-
   (4R,5S)-4,5,6-trihydroxy-2,3-dioxohexanoate + proton + Nicotinamide adenine dinucleotide - reduced -> 3-dehydro-L-gulonate + Nicotinamide adenine dinucleotide  (cytosol)
   Genes: WGO_RS04460 or WGO_RS04460
   MetaNetX MNXR1722